Valine, leucine, and isoleucine metabolism in an organism or community that the file does not name
Subsystem of 997 (emmaatlls/git_repository_emma), a genome-scale metabolic model of an organism or community that the file does not name. It holds 26 reactions and 24 genes.
The model file names no subsystems; reactions are grouped by the subsystem or pathway that their identifiers have in BiGG, VMH, KEGG or MetaCyc, so a group may be only a fragment of its pathway.

1. 3-hydroxyisobutyryl-CoA hydrolase, EC 3.1.2.4
   (S)-3-Hydroxyisobutyryl-CoA + H2O => 3-Hydroxy-2-methylpropanoate + Coenzyme A + H+  (cytosol)
   Genes: HOBPFJ_00984
   MetaNetX MNXR137943

2. 3-hydroxyisobutyrate dehydrogenase, EC 1.1.1.35
   3-Hydroxy-2-methylpropanoate + Nicotinamide adenine dinucleotide => H+ + (S)-Methylmalonate semialdehyde + Nicotinamide adenine dinucleotide - reduced  (cytosol)
   Genes: HOBPFJ_02853
   MetaNetX MNXR100633

3. L 3 aminoisobutyrate transaminase
   L-Alanine + (S)-Methylmalonate semialdehyde <=> L-3-Amino-isobutanoate + Pyruvate  (cytosol)
   Genes: HOBPFJ_04469

4. 2-aceto-2-hydroxybutanoate synthase, EC 2.2.1.6
   2-Oxobutanoate + H+ + Pyruvate => (S)-2-Aceto-2-hydroxybutanoate + CO2  (cytosol)
   Genes: HOBPFJ_02874 and HOBPFJ_02875
   Rhea 27654, 27655; KEGG R08648; MetaNetX MNXR95260

5. Ketol-acid reductoisomerase (2-Acetolactate), EC 1.1.1.86
   (S)-2-Aceto-2-hydroxybutanoate + H+ + Nicotinamide adenine dinucleotide phosphate - reduced <=> (R)-2,3-Dihydroxy-3-methylpentanoate + Nicotinamide adenine dinucleotide phosphate  (cytosol)
   Genes: HOBPFJ_02873
   Rhea 13493, 13494; MetaNetX MNXR100902

6. Dihydroxy-acid dehydratase (2,3-dihydroxy-3-methylpentanoate), EC 4.2.1.9
   (R)-2,3-Dihydroxy-3-methylpentanoate => (S)-3-Methyl-2-oxopentanoate + H2O  (cytosol)
   Genes: HOBPFJ_01578 or HOBPFJ_01780 or HOBPFJ_03472
   Rhea 27694, 27695; KEGG R05070; MetaNetX MNXR97359

7. Valine dehydrogenase
   H2O + L-Isoleucine + Nicotinamide adenine dinucleotide <=> (S)-3-Methyl-2-oxopentanoate + H+ + Nicotinamide adenine dinucleotide - reduced + Ammonium  (cytosol)
   Genes: HOBPFJ_04820

8. Isoleucine transaminase, EC 2.6.1.42
   2-Oxoglutarate + L-Isoleucine <=> (S)-3-Methyl-2-oxopentanoate + L-Glutamate  (cytosol)
   Genes: HOBPFJ_00330
   Rhea 24801, 24802; KEGG R02199; MetaNetX MNXR96228

9. Leucine transaminase, EC 2.6.1.42, 2.6.1.6, 2.6.1.67
   2-Oxoglutarate + L-Leucine <=> 4-Methyl-2-oxopentanoate + L-Glutamate  (cytosol)
   Genes: HOBPFJ_00330
   Rhea 18321, 18322; KEGG R01090; MetaNetX MNXR96229

10. L leucine dehydrogenase, EC 1.4.1.9
   H2O + L-Leucine + Nicotinamide adenine dinucleotide <=> 4-Methyl-2-oxopentanoate + H+ + Nicotinamide adenine dinucleotide - reduced + Ammonium  (cytosol)
   Genes: HOBPFJ_04820
   Rhea 12220, 12221; KEGG R01088; MetaNetX MNXR101096

11. Valine transaminase, EC 2.6.1.42, 2.6.1.6
   2-Oxoglutarate + L-Valine <=> 3-Methyl-2-oxobutanoate + L-Glutamate  (cytosol)
   Genes: HOBPFJ_00330
   Rhea 24813, 24814; KEGG R01214; MetaNetX MNXR96230

12. 2-isopropylmalate synthase, EC 2.3.3.13
   3-Methyl-2-oxobutanoate + Acetyl-CoA + H2O => 3-Carboxy-3-hydroxy-4-methylpentanoate + Coenzyme A + H+  (cytosol)
   Genes: HOBPFJ_02720
   Rhea 21524, 21525; KEGG R01213; MetaNetX MNXR100879

13. 2-isopropylmalate hydratase, EC 4.2.1.33
   2-Isopropylmaleate + H2O <=> 3-Carboxy-3-hydroxy-4-methylpentanoate  (cytosol)
   Genes: HOBPFJ_01860 and HOBPFJ_01861
   Rhea 16293, 16294; KEGG R03968; MetaNetX MNXR100826

14. Valine dehydrogenase, EC 1.4.1.23, 1.4.1.9
   H2O + Nicotinamide adenine dinucleotide + L-Valine <=> 3-Methyl-2-oxobutanoate + H+ + Nicotinamide adenine dinucleotide - reduced + Ammonium  (cytosol)
   Genes: HOBPFJ_04820
   Rhea 30763, 30764; KEGG R01434; MetaNetX MNXR105183

15. Valine-pyruvate aminotransferase, EC 2.6.1.66
   3-Methyl-2-oxobutanoate + L-Alanine <=> Pyruvate + L-Valine  (cytosol)
   Genes: HOBPFJ_02015 or HOBPFJ_02888
   Rhea 22912, 22913; KEGG R01215; MetaNetX MNXR105217

16. Acetolactate synthase, EC 2.2.1.6
   H+ + 2 Pyruvate => (S)-2-Acetolactate + CO2  (cytosol)
   Genes: HOBPFJ_00891 or (HOBPFJ_02874 and HOBPFJ_02875)
   Rhea 25249, 25250; KEGG R00226; MetaNetX MNXR95271

17. Ketol-acid reductoisomerase (2,3-dihydroxy-3-methylbutanoate), EC 1.1.1.383, 1.1.1.86
   (R)-2,3-Dihydroxy-3-methylbutanoate + Nicotinamide adenine dinucleotide phosphate <=> (S)-2-Acetolactate + H+ + Nicotinamide adenine dinucleotide phosphate - reduced  (cytosol)
   Genes: HOBPFJ_02873
   Rhea 22068, 22069; KEGG R04439; MetaNetX MNXR97523

18. Acyl CoA dehydrogenase  isobutyryl CoA, EC 1.3.99.2
   2 Isobutyryl-CoA + O2 => 2 2-Methylprop-2-enoyl-CoA + 2 H2O  (cytosol)
   Genes: HOBPFJ_00739
   MetaNetX MNXR95362

19. Dihydroxy-acid dehydratase (2,3-dihydroxy-3-methylbutanoate), EC 4.2.1.9
   (R)-2,3-Dihydroxy-3-methylbutanoate => 3-Methyl-2-oxobutanoate + H2O  (cytosol)
   Genes: HOBPFJ_01578 or HOBPFJ_01780
   Rhea 24809, 24810; KEGG R04441; MetaNetX MNXR97358

20. 3-isopropylmalate dehydrogenase, EC 1.1.1.85
   3-Carboxy-2-hydroxy-4-methylpentanoate + Nicotinamide adenine dinucleotide => 3-Carboxy-4-methyl-2-oxopentanoate + H+ + Nicotinamide adenine dinucleotide - reduced  (cytosol)
   Genes: HOBPFJ_01858 or HOBPFJ_02262
   Rhea 10892, 10893; KEGG R04426; MetaNetX MNXR100878

21. 2-Oxo-4-methyl-3-carboxypentanoate decarboxylation, EC 1.1.1.85
   3-Carboxy-4-methyl-2-oxopentanoate + H+ => 4-Methyl-2-oxopentanoate + CO2  (cytosol)
   Genes: none (spontaneous)
   Rhea 25078, 25079; KEGG R01652; MetaNetX MNXR102180

22. 3-isopropylmalate dehydratase, EC 4.2.1.33
   3-Carboxy-2-hydroxy-4-methylpentanoate <=> 2-Isopropylmaleate + H2O  (cytosol)
   Genes: HOBPFJ_01860 and HOBPFJ_01861
   Rhea 10676, 10677; KEGG R04001; MetaNetX MNXR100827

23. Isovaleryl CoA synthetase
   3-Methylbutanoic acid + ATP + Coenzyme A => AMP + Isovaleryl-CoA + Diphosphate  (cytosol)
   Genes: HOBPFJ_01677

24. MB2CFO
   Flavin adenine dinucleotide oxidized + 2-methylbutanoyl-CoA => Trans-2-Methylbut-2-enoyl-CoA + Flavin adenine dinucleotide reduced + 4 H+  (cytosol)
   Genes: HOBPFJ_01646

25. Methylmalonate semialdehyde dehydrogenase, EC 1.2.1.27
   2-Methyl-3-oxopropanoate + Coenzyme A + Nicotinamide adenine dinucleotide => CO2 + Nicotinamide adenine dinucleotide - reduced + Propanoyl-CoA  (cytosol)
   Genes: HOBPFJ_00467
   KEGG R00922; MetaNetX MNXR101662

26. L-threonine deaminase, EC 4.3.1.19
   L-Threonine => 2-Oxobutanoate + Ammonium  (cytosol)
   Genes: HOBPFJ_03500
   Rhea 22108, 22109; KEGG R00996; MetaNetX MNXR104714

Genes: HOBPFJ_04469, HOBPFJ_00984, HOBPFJ_02874, HOBPFJ_02875, HOBPFJ_00891, HOBPFJ_00739, HOBPFJ_01578, HOBPFJ_01780, HOBPFJ_03472, HOBPFJ_02853, HOBPFJ_04820, HOBPFJ_00330, HOBPFJ_01858, HOBPFJ_02262, HOBPFJ_01860, HOBPFJ_01861, HOBPFJ_02720, HOBPFJ_01677, HOBPFJ_02873, HOBPFJ_01646, HOBPFJ_00467, HOBPFJ_03500, HOBPFJ_02015, HOBPFJ_02888